Galactose metabolism - Borreliella garinii NMJW1
KEGG pathway bgn00052
Organism: Borreliella garinii NMJW1 (Prokaryotes > Bacteria > Spirochaetota > Borreliella)
Projected from a reference pathway through KEGG orthologs, so not all of it need apply to this organism.
Class: Metabolism > Carbohydrate metabolism

Reactions
  D-Tagatose 6-phosphate <=> D-Tagatose 1,6-bisphosphate. D-Tagatose 6-phosphate + ATP <=> D-Tagatose 1,6-bisphosphate + ADP (R03236, EC 2.7.1.11). Catalysed by 6-phosphofructokinase 1: BgCN_0754.
  D-Tagatose 6-phosphate <=> D-Tagatose 1,6-bisphosphate. CTP + D-Tagatose 6-phosphate <=> CDP + D-Tagatose 1,6-bisphosphate (R03237, EC 2.7.1.11). Catalysed by 6-phosphofructokinase 1: BgCN_0754.
  D-Tagatose 6-phosphate <=> D-Tagatose 1,6-bisphosphate. UTP + D-Tagatose 6-phosphate <=> UDP + D-Tagatose 1,6-bisphosphate (R03238, EC 2.7.1.11). Catalysed by 6-phosphofructokinase 1: BgCN_0754.
  D-Tagatose 6-phosphate <=> D-Tagatose 1,6-bisphosphate. ITP + D-Tagatose 6-phosphate <=> IDP + D-Tagatose 1,6-bisphosphate (R03239, EC 2.7.1.11). Catalysed by 6-phosphofructokinase 1: BgCN_0754.
  D-Glucose 1-phosphate <=> UDP-glucose. UTP + D-Glucose 1-phosphate <=> Diphosphate + UDP-glucose (R00289, EC 2.7.7.9). Catalysed by UTP--glucose-1-phosphate uridylyltransferase: BgCN_0208, BgCN_0003.
  D-Glucose 1-phosphate <=> alpha-D-Glucose 6-phosphate (R00959, EC 5.4.2.2). Catalysed by phosphoglucomutase: BgCN_0004.
